Entner-Doudoroff pathway III (semi-phosphorylative) in an organism or community that the file does not name
Subsystem of SRR22360815_bin.4 (ParkinsonLab/Chicken_microbiome), a genome-scale metabolic model of an organism or community that the file does not name. It holds 10 reactions and 3 genes.

1. 2-phospho-D-glycerate hydro-lyase (phosphoenolpyruvate-forming) (rxn00459_c0), EC 4.2.1.11
   2-Phospho-D-glycerate ⇌ H2O + Phosphoenolpyruvate  (cytosol)
   Genes: k141_133553_4786_5910 or k141_90352_2_1021
   KEGG R00658; MetaNetX MNXR97932

2. ATP:pyruvate 2-O-phosphotransferase (rxn00148_c0), EC 2.7.1.40
   H+ + ADP + Phosphoenolpyruvate → ATP + Pyruvate  (cytosol)
   Genes: k141_75631_3717_2347
   KEGG R00200; MetaNetX MNXR103371

3. GTP:pyruvate 2-O-phosphotransferase (rxn00304_c0), EC 2.7.1.40
   H+ + Phosphoenolpyruvate + GDP → Pyruvate + GTP  (cytosol)
   Genes: k141_75631_3717_2347
   KEGG R00430; MetaNetX MNXR100460

4. CTP:pyruvate 2-O-phosphotransferase (rxn00411_c0), EC 2.7.1.40
   H+ + Phosphoenolpyruvate + CDP → Pyruvate + CTP  (cytosol)
   Genes: k141_75631_3717_2347
   KEGG R00572; MetaNetX MNXR103373

5. UTP:pyruvate 2-O-phosphotransferase (rxn00460_c0), EC 2.7.1.40
   H+ + UDP + Phosphoenolpyruvate → Pyruvate + UTP  (cytosol)
   Genes: k141_75631_3717_2347
   KEGG R00659; MetaNetX MNXR103372

6. ITP:pyruvate 2-O-phosphotransferase (rxn00517_c0), EC 2.7.1.40
   H+ + Phosphoenolpyruvate + IDP → Pyruvate + ITP  (cytosol)
   Genes: k141_75631_3717_2347
   KEGG R00724; MetaNetX MNXR103374

7. dATP:pyruvate 2-O-phosphotransferase (rxn00840_c0), EC 2.7.1.40
   H+ + Phosphoenolpyruvate + dADP → Pyruvate + dATP  (cytosol)
   Genes: k141_75631_3717_2347
   KEGG R01138; MetaNetX MNXR97145

8. dGTP:pyruvate 2-O-phosphotransferase (rxn01354_c0), EC 2.7.1.40
   H+ + Phosphoenolpyruvate + dGDP → Pyruvate + dGTP  (cytosol)
   Genes: k141_75631_3717_2347
   KEGG R01858; MetaNetX MNXR95613

9. NTP:pyruvate O2-phosphotransferase (rxn01667_c0), EC 2.7.1.40
   H+ + Phosphoenolpyruvate + NDP → Pyruvate + NTP  (cytosol)
   Genes: k141_75631_3717_2347
   KEGG R02320; MetaNetX MNXR107441

10. 3-Phospho-D-erythronate hydro-lyase (rxn02936_c0), EC 4.2.1.11
   3-Phospho-D-erythronate ⇌ H2O + Phosphoenol-4-deoxy-3-tetrulosonate  (cytosol)
   Genes: k141_133553_4786_5910 or k141_90352_2_1021
   KEGG R04206; MetaNetX MNXR108733